Drug metabolism - cytochrome P450 in an organism or community that the file does not name
Subsystem of target_model_Cluster23_nrps_ladderane (kaist-sbml/gem), a genome-scale metabolic model of an organism or community that the file does not name. It holds 4 reactions and 15 genes.

- 5-Phenyl-1,3-oxazinane-2,4-dione + Nicotinamide adenine dinucleotide - reduced + H+ <-> Nicotinamide adenine dinucleotide + 4-Hydroxy-5-phenyltetrahydro-1,3-oxazin-2-one in the cytoplasm. 4-hydroxy-5-phenyltetrahydro-1,3-oxazin-2-one:NAD+ oxidoreductase, encoded by SVEN_RS09820.
- Nicotinamide adenine dinucleotide - reduced + H+ + 3-Carbamoyl-2-phenylpropionaldehyde <-> Nicotinamide adenine dinucleotide + 2-Phenyl-1,3-propanediol in the cytoplasm. 2-phenyl-1,3-propanediol monocarbamate:NAD+ oxidoreductase, encoded by SVEN_RS09820.
- Reduced glutathione + Aldophosphamide <-> 4-Glutathionyl + H2O in the cytoplasm. 4-glutathionyl cyclophosphamide hydrolase, encoded by SVEN_RS06425 or SVEN_RS05560 or SVEN_RS08285 or SVEN_RS29325 or SVEN_RS29785 or SVEN_RS07410 or SVEN_RS02045 or SVEN_RS19065 or SVEN_RS20090 or SVEN_RS30950 or SVEN_RS08445 or SVEN_RS19925 or SVEN_RS00660 or SVEN_RS11900.
- H+ + Nicotinamide adenine dinucleotide - reduced + Aldophosphamide <-> Nicotinamide adenine dinucleotide + Alcophosphamide in the cytoplasm. alcophosphamide:NAD+ oxidoreductase, encoded by SVEN_RS09820.

Genes: SVEN_RS09820, SVEN_RS06425, SVEN_RS05560, SVEN_RS08285, SVEN_RS29325, SVEN_RS29785, SVEN_RS07410, SVEN_RS02045, SVEN_RS19065, SVEN_RS20090, SVEN_RS30950, SVEN_RS08445, SVEN_RS19925, SVEN_RS00660, SVEN_RS11900